Transport in Streptococcus oralis ATCC 35037
Subsystem of 655813.19 (emmamglass/ProbioticsAndWomensHealth), a genome-scale metabolic model of Streptococcus oralis ATCC 35037. It holds 45 reactions.
The model file names no subsystems; reactions are grouped by the subsystem or pathway that their identifiers have in BiGG, VMH, KEGG or MetaCyc, so a group may be only a fragment of its pathway.

- 2 L-Methionine [extracellular] + 2 H+ [extracellular] ⇌ 2 L-Methionine [cytosol] + 2 H+ [cytosol]. Cotransport of L-methionine and H+, no gene assigned.
- L-Glutamate [extracellular] + L-Proline [extracellular] ⇌ L-Glutamate [cytosol] + L-Proline [cytosol]. -, no gene assigned.
- Sulfite [extracellular] + 3 methymenaquinol 7 [extracellular] ⇌ 3 methylmenaquinone 7 [cytosol] + 3 H2O [cytosol] + H2S [cytosol]. Sulfite Reductase (methylmenaquinone), no gene assigned.
- Tetrathionate [extracellular] + methymenaquinol 7 [extracellular] ⇌ 2 H2S2O3 [cytosol] + methylmenaquinone 7 [cytosol]. Tetrathionate Reductase, no gene assigned.
- 2 L-Phenylalanine [extracellular] + 2 H+ [extracellular] ⇌ 2 L-Phenylalanine [cytosol] + 2 H+ [cytosol]. Cotransport of L-phenylalanine and H+, no gene assigned.
- 2 L-Histidine [extracellular] + 2 H+ [extracellular] ⇌ 2 L-Histidine [cytosol] + 2 H+ [cytosol]. Cotransport of L-histidine and H+, no gene assigned.
- H+ [extracellular] + Sulfite [extracellular] ⇌ H+ [cytosol] + Sulfite [cytosol]. sulfate transport exchange via proton symport, no gene assigned.
- Pyridoxol [extracellular] ⇌ Pyridoxol [cytosol]. Vitamin B6 Transport (Plasma Membrane), no gene assigned.
- Orotate [extracellular] + 2 H+ [extracellular] ⇌ 2 H+ [cytosol] + Orotate [cytosol]. Orotate transport via proton symport (2 H) (periplasm), no gene assigned.
- 2 NADPH [cytosol] + O2 [cytosol] + 14 H+ [cytosol] → 2 H2O [extracellular] + 2 NADP [cytosol] + 12 H+ [extracellular]. Light_rxn_1, no gene assigned.
- Mn2+ [extracellular] + H2O [extracellular] + ATP [cytosol] ⇌ Mn2+ [cytosol] + ADP [cytosol] + Phosphate [cytosol] + H+ [cytosol]. Abc-Type Manganese Permease Complex (EC 3.6.3.35, 3.A.1.15.-, 7.2.2.c), no gene assigned.
- Oxaloacetate [extracellular] + H+ [extracellular] ⇌ Oxaloacetate [cytosol] + H+ [cytosol]. oxaloacetate transport, mitochondrial, no gene assigned.
- Nicotinamide [extracellular] ⇌ Nicotinamide [cytosol]. Nicotinamide Transport, no gene assigned.
- BIOT [extracellular] + H2O [extracellular] + ATP [cytosol] → ADP [cytosol] + Phosphate [cytosol] + H+ [cytosol] + BIOT [cytosol]. Biotin ABC transporter, no gene assigned.
- H2O [extracellular] + ATP [cytosol] + Ca2+ [extracellular] ⇌ Ca2+ [cytosol] + ADP [cytosol] + Phosphate [cytosol] + H+ [cytosol]. calcium efflux  via ABC system (EC 3.6.3.-, 3.6.3.8, 7.2.2.h), no gene assigned.
- Folate [extracellular] ⇌ Folate [cytosol]. Folate Transport (Plasma Membrane), no gene assigned.
- 2 Cl- [extracellular] + H+ [extracellular] ⇌ H+ [cytosol] + 2 Cl- [cytosol]. Chloride/Proton Antiport, no gene assigned.
- D-glucose-6-phosphate [extracellular] + H+ [extracellular] ⇌ H+ [cytosol] + D-glucose-6-phosphate [cytosol]. D-Glucose 6-phosphate transport via proton symport, no gene assigned.
- D-glucose-6-phosphate [extracellular] + 2 Phosphate [extracellular] ⇌ 2 Phosphate [cytosol] + D-glucose-6-phosphate [cytosol]. Glucose-6-phosphate transport via phosphate antiport, no gene assigned.
- Citrulline [extracellular] ⇌ Citrulline [cytosol]. TRANS-RXN-227.cm, no gene assigned.
- Oxaloacetate [extracellular] + H+ [extracellular] + 2 Na+ [extracellular] ⇌ 2 Na+ [cytosol] + CO2 [cytosol] + Pyruvate [cytosol]. Oxaloacetate Decarboxylase (na pump), no gene assigned.
- Co2+ [extracellular] + H2O [extracellular] + ATP [cytosol] ⇌ ADP [cytosol] + Phosphate [cytosol] + H+ [cytosol] + Co2+ [cytosol]. Rxnbwi-115367.Ce, no gene assigned.
- 3 H+ [extracellular] + Fumarate [extracellular] ⇌ 3 H+ [cytosol] + Fumarate [cytosol]. Fumarate transport via proton symport (3 H) (periplasm), no gene assigned.
- Adenosine [extracellular] ⇌ Adenosine [cytosol]. adenosine transport via diffusion (extracellular to periplasm), no gene assigned.
- H2O [extracellular] + Phosphate [extracellular] + ATP [cytosol] → ADP [cytosol] + 2 Phosphate [cytosol] + H+ [cytosol]. Phosphate-Transporting Atpase (EC 3.6.3.27, 3.A.1.7.-, 7.3.2.1), no gene assigned.
- 2 H+ [extracellular] + 2 L-Cysteine [extracellular] ⇌ 2 H+ [cytosol] + 2 L-Cysteine [cytosol]. Cotransport of L-cysteine and H+, no gene assigned.
- Riboflavin [extracellular] ⇌ Riboflavin [cytosol]. Riboflavin permease, no gene assigned.
- L-Valine [extracellular] + H2O [extracellular] + ATP [cytosol] → ADP [cytosol] + Phosphate [cytosol] + H+ [cytosol] + L-Valine [cytosol]. Nonpolar-Amino-Acid-Transporting Atpase (EC 3.6.3.22), no gene assigned.
- 2 H+ [extracellular] + 2 L-Leucine [extracellular] ⇌ 2 H+ [cytosol] + 2 L-Leucine [cytosol]. Cotransport of L-leucine and H+, no gene assigned.
- Thiamin [extracellular] + H2O [extracellular] + ATP [cytosol] → ADP [cytosol] + Phosphate [cytosol] + H+ [cytosol] + Thiamin [cytosol]. Thiamine Transport Via Abc System (EC 7.6.2.p), no gene assigned.
- Phosphoenolpyruvate [cytosol] + D-Fructose [extracellular] → Pyruvate [cytosol] + D-fructose-6-phosphate [cytosol]. Fructose transport via PEP:Pyr PTS (f6p generating), no gene assigned.
- H2O [extracellular] + ATP [cytosol] + Mg [extracellular] → ADP [cytosol] + Phosphate [cytosol] + H+ [cytosol] + Mg [cytosol]. Mg2+-Importing Atpase (EC 3.6.3.2, 7.2.2.m), no gene assigned.
- L-Tryptophan [extracellular] ⇌ L-Tryptophan [cytosol]. tryptophan uptake, no gene assigned.
- L-Isoleucine [extracellular] ⇌ L-Isoleucine [cytosol]. L-isoleucine transport via diffusion (extracellular to periplasm), no gene assigned.
- 2 Glycine [extracellular] + 2 H+ [extracellular] ⇌ 2 Glycine [cytosol] + 2 H+ [cytosol]. Cotransport of L-glycine and H+, no gene assigned.
- L-Arginine [extracellular] + L-Glutamine [extracellular] ⇌ L-Arginine [cytosol] + L-Glutamine [cytosol]. sodium independent glutamine/arginine exchange, no gene assigned.
- N2 [extracellular] ⇌ N2 [cytosol]. Nitrogen exchange, diffusion, no gene assigned.
- L-Lysine [extracellular] + H+ [extracellular] ⇌ L-Lysine [cytosol] + H+ [cytosol]. L-Lysine Transport Out Via Proton Antiport Reversible, no gene assigned.
- H+ [extracellular] + L-Threonine [extracellular] ⇌ H+ [cytosol] + L-Threonine [cytosol]. Trans-Rxnbwi-115637.Ce.Maizeexp.Thr_Thr, no gene assigned.
- L-Tyrosine [extracellular] ⇌ L-Tyrosine [cytosol]. L-tyrosine transport via diffusion (extracellular to periplasm), no gene assigned.
- 2 L-Alanine [extracellular] + 2 H+ [extracellular] ⇌ 2 L-Alanine [cytosol] + 2 H+ [cytosol]. Cotransport of L-alanine and H+, no gene assigned.
- L-Aspartate [extracellular] + Na+ [extracellular] ⇌ L-Aspartate [cytosol] + Na+ [cytosol]. Aspartate:Na+ symporter, no gene assigned.
- 2 L-Serine [extracellular] + 2 H+ [extracellular] ⇌ 2 L-Serine [cytosol] + 2 H+ [cytosol]. Cotransport of L-serine and H+, no gene assigned.
- D-Glucose [extracellular] + Phosphoenolpyruvate [cytosol] → Pyruvate [cytosol] + D-glucose-6-phosphate [cytosol]. D-Glucose Transport Via Pep:Pyr Pts, no gene assigned.
- L-Asparagine [extracellular] + Na+ [extracellular] ⇌ L-Asparagine [cytosol] + Na+ [cytosol]. Asparagine/Na+ symporter, no gene assigned.